One subsystem of blankName (QuantitativeBiology/ai-hackathon-humangem), a genome-scale metabolic model of Homo sapiens: 48 reactions and 11 genes (part 1 of 2).

1. 1-acylglycerol acylhydrolase, EC 3.1.1.23
   1-acylglycerol-VLDL pool + H2O → glycerol + fatty acid-VLDL pool  (cytosol)
   Genes: MGLL or ABHD12 or ABHD6
   Rhea 34019; KEGG R01351

2. MAR00011
   0.5 fatty acid-chylomicron pool + 0.5 fatty acid-VLDL pool → fatty acid-uptake pool  (extracellular)

3. MAR00012
   fatty acid-uptake pool → 0.0001 (10Z)-heptadecenoic acid + 0.0001 (11Z,14Z)-eicosadienoic acid + 0.0001 (11Z,14Z,17Z)-eicosatrienoic acid + 0.0001 (13Z)-eicosenoic acid + 0.0001 (13Z)-octadecenoic acid + 0.0001 (13Z,16Z)-docosadienoic acid + 0.0001 (4Z,7Z,10Z,13Z,16Z)-DPA + 0.0001 (6Z,9Z)-octadecadienoic acid + 0.0001 (6Z,9Z,12Z,15Z,18Z)-TPA + 0.0001 (6Z,9Z,12Z,15Z,18Z,21Z)-THA + 0.0001 (7Z)-octadecenoic acid + 0.0001 (7Z)-tetradecenoic acid + 0.0001 (9E)-tetradecenoic acid + 0.0001 (9Z,12Z,15Z,18Z)-TTA + 0.0001 (9Z,12Z,15Z,18Z,21Z)-TPA + 0.0001 10,13,16,19-docosatetraenoic acid + 0.0001 10,13,16-docosatriynoic acid + 0.0001 12,15,18,21-tetracosatetraenoic acid + 0.0001 13,16,19-docosatrienoic acid + 0.0001 7-palmitoleic acid + 0.0001 8,11-eicosadienoic acid + 0.0001 9-eicosenoic acid + 0.0001 9-heptadecylenic acid + 0.0001 adrenic acid + 0.0082 arachidonate + 0.0001 behenic acid + 0.0001 cerotic acid + 0.0001 cis-cetoleic acid + 0.0001 cis-erucic acid + 0.0001 cis-gondoic acid + 0.0001 cis-vaccenic acid + 0.0041 DHA + 0.002 dihomo-gamma-linolenate + 0.0001 DPA + 0.0001 eicosanoate + 0.0001 elaidate + 0.001 EPA + 0.0001 gamma-linolenate + 0.0001 heneicosanoic acid + 0.0001 lauric acid + 0.0001 lignocerate + 0.1535 linoleate + 0.0092 linolenate + 0.0001 margaric acid + 0.0001 mead acid + 0.0338 myristic acid + 0.0001 nervonic acid + 0.0001 nonadecylic acid + 0.3837 oleate + 0.0001 omega-3-arachidonic acid + 0.3015 palmitate + 0.0522 palmitolate + 0.0001 pentadecylic acid + 0.0001 physeteric acid + 0.046 stearate + 0.0001 stearidonic acid + 0.0001 tricosanoic acid + 0.0001 tridecylic acid + 0.0001 ximenic acid  (extracellular)

4. MAR00013, EC 3.1.1.34
   HDL → 20 cholesterol + 160 cholesterol-ester pool + HDL remnant  (extracellular)
   Genes: LPL

5. MAR00014, EC 3.1.1.34
   LDL → 680 cholesterol + 1515 cholesterol-ester pool + LDL remnant  (extracellular)
   Genes: LPL

6. MAR00477
   2 bile-PC pool + PC-LD pool + PE-LD pool → phospholipids extracellular pool  (extracellular)

7. MAR00685
   fatty acid-LD-TG1 pool (liver tissue) → 0.0001 (10Z)-heptadecenoic acid + 0.0001 (11Z,14Z)-eicosadienoic acid + 0.0001 (11Z,14Z,17Z)-eicosatrienoic acid + 0.0001 (13Z)-eicosenoic acid + 0.0001 (13Z)-octadecenoic acid + 0.0001 (13Z,16Z)-docosadienoic acid + 0.0001 (4Z,7Z,10Z,13Z,16Z)-DPA + 0.0001 (6Z,9Z)-octadecadienoic acid + 0.0001 (6Z,9Z,12Z,15Z,18Z)-TPA + 0.0001 (6Z,9Z,12Z,15Z,18Z,21Z)-THA + 0.0001 (7Z)-octadecenoic acid + 0.0001 (7Z)-tetradecenoic acid + 0.0001 (9E)-tetradecenoic acid + 0.0001 (9Z,12Z,15Z,18Z)-TTA + 0.0001 (9Z,12Z,15Z,18Z,21Z)-TPA + 0.0001 10,13,16,19-docosatetraenoic acid + 0.0001 10,13,16-docosatriynoic acid + 0.0001 12,15,18,21-tetracosatetraenoic acid + 0.0001 13,16,19-docosatrienoic acid + 0.0001 7-palmitoleic acid + 0.0001 8,11-eicosadienoic acid + 0.0001 9-eicosenoic acid + 0.0001 9-heptadecylenic acid + 0.0001 adrenic acid + 0.0024 arachidonate + 0.0001 behenic acid + 0.0001 cerotic acid + 0.0001 cis-cetoleic acid + 0.0001 cis-erucic acid + 0.0001 cis-gondoic acid + 0.0208 cis-vaccenic acid + 0.0005 DHA + 0.0013 dihomo-gamma-linolenate + 0.0017 DPA + 0.0001 eicosanoate + 0.0001 elaidate + 0.0013 EPA + 0.0048 gamma-linolenate + 0.0001 heneicosanoic acid + 0.0001 lauric acid + 0.0001 lignocerate + 0.0741 linoleate + 0.0037 linolenate + 0.0001 margaric acid + 0.0001 mead acid + 0.0096 myristic acid + 0.0001 nervonic acid + 0.0001 nonadecylic acid + 0.122 oleate + 0.0001 omega-3-arachidonic acid + 0.64 palmitate + 0.0286 palmitolate + 0.0001 pentadecylic acid + 0.0001 physeteric acid + 0.082 stearate + 0.0028 stearidonic acid + 0.0001 tricosanoic acid + 0.0001 tridecylic acid + 0.0001 ximenic acid  (cytosol)
   Evidence: PMID 16137923

8. MAR00688
   fatty acid-LD-PC pool (liver tissue) ⇌ 0.0005 (10Z)-heptadecenoic acid + 0.0005 (11Z,14Z)-eicosadienoic acid + 0.0005 (11Z,14Z,17Z)-eicosatrienoic acid + 0.0005 (13Z)-eicosenoic acid + 0.0005 (13Z)-octadecenoic acid + 0.0005 (13Z,16Z)-docosadienoic acid + 0.0039 (4Z,7Z,10Z,13Z,16Z)-DPA + 0.0005 (6Z,9Z)-octadecadienoic acid + 0.0005 (6Z,9Z,12Z,15Z,18Z)-TPA + 0.0005 (6Z,9Z,12Z,15Z,18Z,21Z)-THA + 0.0005 (7Z)-octadecenoic acid + 0.0005 (7Z)-tetradecenoic acid + 0.0005 (9E)-tetradecenoic acid + 0.0005 (9Z,12Z,15Z,18Z)-TTA + 0.0005 (9Z,12Z,15Z,18Z,21Z)-TPA + 0.0005 10,13,16,19-docosatetraenoic acid + 0.0005 10,13,16-docosatriynoic acid + 0.0005 12,15,18,21-tetracosatetraenoic acid + 0.0005 13,16,19-docosatrienoic acid + 0.0005 7-palmitoleic acid + 0.0005 8,11-eicosadienoic acid + 0.0005 9-eicosenoic acid + 0.0005 9-heptadecylenic acid + 0.0011 adrenic acid + 0.0709 arachidonate + 0.0005 behenic acid + 0.0005 cerotic acid + 0.0005 cis-cetoleic acid + 0.0005 cis-erucic acid + 0.0005 cis-gondoic acid + 0.0271 cis-vaccenic acid + 0.0252 DHA + 0.0228 dihomo-gamma-linolenate + 0.0056 DPA + 0.0005 eicosanoate + 0.0005 elaidate + 0.0109 EPA + 0.0036 gamma-linolenate + 0.0005 heneicosanoic acid + 0.0005 lauric acid + 0.0005 lignocerate + 0.2479 linoleate + 0.0047 linolenate + 0.0005 margaric acid + 0.0005 mead acid + 0.0054 myristic acid + 0.0005 nervonic acid + 0.0005 nonadecylic acid + 0.1143 oleate + 0.0178 omega-3-arachidonic acid + 0.2781 palmitate + 0.0105 palmitolate + 0.0005 pentadecylic acid + 0.0005 physeteric acid + 0.1271 stearate + 0.0026 stearidonic acid + 0.0005 tricosanoic acid + 0.0005 tridecylic acid + 0.0005 ximenic acid  (cytosol)
   Evidence: PMID 16137923

9. MAR00692
   fatty acid-LD-SM pool (liver tissue) ⇌ 0.002 (10Z)-heptadecenoic acid + 0.002 (11Z,14Z)-eicosadienoic acid + 0.002 (11Z,14Z,17Z)-eicosatrienoic acid + 0.002 (13Z)-eicosenoic acid + 0.002 (13Z)-octadecenoic acid + 0.002 (13Z,16Z)-docosadienoic acid + 0.002 (4Z,7Z,10Z,13Z,16Z)-DPA + 0.002 (6Z,9Z)-octadecadienoic acid + 0.002 (6Z,9Z,12Z,15Z,18Z)-TPA + 0.002 (6Z,9Z,12Z,15Z,18Z,21Z)-THA + 0.002 (7Z)-octadecenoic acid + 0.002 (7Z)-tetradecenoic acid + 0.002 (9E)-tetradecenoic acid + 0.002 (9Z,12Z,15Z,18Z)-TTA + 0.002 (9Z,12Z,15Z,18Z,21Z)-TPA + 0.002 10,13,16,19-docosatetraenoic acid + 0.002 10,13,16-docosatriynoic acid + 0.002 12,15,18,21-tetracosatetraenoic acid + 0.002 13,16,19-docosatrienoic acid + 0.002 7-palmitoleic acid + 0.002 8,11-eicosadienoic acid + 0.002 9-eicosenoic acid + 0.002 9-heptadecylenic acid + 0.002 adrenic acid + 0.0136 arachidonate + 0.002 behenic acid + 0.002 cerotic acid + 0.002 cis-cetoleic acid + 0.002 cis-erucic acid + 0.002 cis-gondoic acid + 0.0453 cis-vaccenic acid + 0.003 DHA + 0.002 dihomo-gamma-linolenate + 0.002 DPA + 0.002 eicosanoate + 0.002 elaidate + 0.0068 EPA + 0.002 gamma-linolenate + 0.002 heneicosanoic acid + 0.002 lauric acid + 0.002 lignocerate + 0.025 linoleate + 0.0075 linolenate + 0.002 margaric acid + 0.002 mead acid + 0.011 myristic acid + 0.002 nervonic acid + 0.002 nonadecylic acid + 0.061 oleate + 0.002 omega-3-arachidonic acid + 0.557 palmitate + 0.0358 palmitolate + 0.002 pentadecylic acid + 0.002 physeteric acid + 0.138 stearate + 0.002 stearidonic acid + 0.002 tricosanoic acid + 0.002 tridecylic acid + 0.002 ximenic acid  (cytosol)
   Evidence: PMID 16137923

10. Fatty acid pool formation and breakdown
   fatty acid pool ⇌ 0.0004 (10Z)-heptadecenoic acid + 0.0004 (11Z,14Z)-eicosadienoic acid + 0.0004 (11Z,14Z,17Z)-eicosatrienoic acid + 0.0004 (13Z)-eicosenoic acid + 0.0004 (13Z)-octadecenoic acid + 0.0004 (13Z,16Z)-docosadienoic acid + 0.0038 (4Z,7Z,10Z,13Z,16Z)-DPA + 0.0004 (6Z,9Z)-octadecadienoic acid + 0.0004 (6Z,9Z,12Z,15Z,18Z)-TPA + 0.0004 (6Z,9Z,12Z,15Z,18Z,21Z)-THA + 0.0004 (7Z)-octadecenoic acid + 0.0004 (7Z)-tetradecenoic acid + 0.0004 (9E)-tetradecenoic acid + 0.0004 (9Z,12Z,15Z,18Z)-TTA + 0.0004 (9Z,12Z,15Z,18Z,21Z)-TPA + 0.0004 10,13,16,19-docosatetraenoic acid + 0.0004 10,13,16-docosatriynoic acid + 0.0004 12,15,18,21-tetracosatetraenoic acid + 0.0004 13,16,19-docosatrienoic acid + 0.0004 7-palmitoleic acid + 0.0004 8,11-eicosadienoic acid + 0.0004 9-eicosenoic acid + 0.0004 9-heptadecylenic acid + 0.0014 adrenic acid + 0.1083 arachidonate + 0.0004 behenic acid + 0.0004 cerotic acid + 0.0004 cis-cetoleic acid + 0.0004 cis-erucic acid + 0.0004 cis-gondoic acid + 0.025 cis-vaccenic acid + 0.0278 DHA + 0.0215 dihomo-gamma-linolenate + 0.0059 DPA + 0.0004 eicosanoate + 0.0004 elaidate + 0.0116 EPA + 0.0029 gamma-linolenate + 0.0004 heneicosanoic acid + 0.0004 lauric acid + 0.0004 lignocerate + 0.1915 linoleate + 0.0084 linolenate + 0.0004 margaric acid + 0.0004 mead acid + 0.0133 myristic acid + 0.0004 nervonic acid + 0.0004 nonadecylic acid + 0.1545 oleate + 0.0115 omega-3-arachidonic acid + 0.222 palmitate + 0.0219 palmitolate + 0.0004 pentadecylic acid + 0.0004 physeteric acid + 0.1498 stearate + 0.0025 stearidonic acid + 0.0004 tricosanoic acid + 0.0004 tridecylic acid + 0.0004 ximenic acid  (cytosol)

11. MAR00686
   fatty acid-LD-TG2 pool (liver tissue) → 0.0001 (10Z)-heptadecenoic acid + 0.0001 (11Z,14Z)-eicosadienoic acid + 0.0001 (11Z,14Z,17Z)-eicosatrienoic acid + 0.0001 (13Z)-eicosenoic acid + 0.0001 (13Z)-octadecenoic acid + 0.0001 (13Z,16Z)-docosadienoic acid + 0.0016 (4Z,7Z,10Z,13Z,16Z)-DPA + 0.0001 (6Z,9Z)-octadecadienoic acid + 0.0001 (6Z,9Z,12Z,15Z,18Z)-TPA + 0.0001 (6Z,9Z,12Z,15Z,18Z,21Z)-THA + 0.0001 (7Z)-octadecenoic acid + 0.0001 (7Z)-tetradecenoic acid + 0.0001 (9E)-tetradecenoic acid + 0.0001 (9Z,12Z,15Z,18Z)-TTA + 0.0001 (9Z,12Z,15Z,18Z,21Z)-TPA + 0.0001 10,13,16,19-docosatetraenoic acid + 0.0001 10,13,16-docosatriynoic acid + 0.0001 12,15,18,21-tetracosatetraenoic acid + 0.0001 13,16,19-docosatrienoic acid + 0.0001 7-palmitoleic acid + 0.0001 8,11-eicosadienoic acid + 0.0001 9-eicosenoic acid + 0.0001 9-heptadecylenic acid + 0.0032 adrenic acid + 0.0521 arachidonate + 0.0001 behenic acid + 0.0001 cerotic acid + 0.0001 cis-cetoleic acid + 0.0001 cis-erucic acid + 0.0001 cis-gondoic acid + 0.0217 cis-vaccenic acid + 0.0081 DHA + 0.0023 dihomo-gamma-linolenate + 0.0018 DPA + 0.0001 eicosanoate + 0.0001 elaidate + 0.0003 EPA + 0.003 gamma-linolenate + 0.0001 heneicosanoic acid + 0.0001 lauric acid + 0.0001 lignocerate + 0.281 linoleate + 0.0119 linolenate + 0.0001 margaric acid + 0.0001 mead acid + 0.0024 myristic acid + 0.0001 nervonic acid + 0.0001 nonadecylic acid + 0.4226 oleate + 0.0001 omega-3-arachidonic acid + 0.12 palmitate + 0.0229 palmitolate + 0.0001 pentadecylic acid + 0.0001 physeteric acid + 0.0384 stearate + 0.0025 stearidonic acid + 0.0001 tricosanoic acid + 0.0001 tridecylic acid + 0.0001 ximenic acid  (cytosol)
   Evidence: PMID 16137923

12. MAR00687
   fatty acid-LD-TG3 pool (liver tissue) → 0.0001 (10Z)-heptadecenoic acid + 0.0001 (11Z,14Z)-eicosadienoic acid + 0.0001 (11Z,14Z,17Z)-eicosatrienoic acid + 0.0001 (13Z)-eicosenoic acid + 0.0001 (13Z)-octadecenoic acid + 0.0001 (13Z,16Z)-docosadienoic acid + 0.0011 (4Z,7Z,10Z,13Z,16Z)-DPA + 0.0001 (6Z,9Z)-octadecadienoic acid + 0.0001 (6Z,9Z,12Z,15Z,18Z)-TPA + 0.0001 (6Z,9Z,12Z,15Z,18Z,21Z)-THA + 0.0001 (7Z)-octadecenoic acid + 0.0001 (7Z)-tetradecenoic acid + 0.0001 (9E)-tetradecenoic acid + 0.0001 (9Z,12Z,15Z,18Z)-TTA + 0.0001 (9Z,12Z,15Z,18Z,21Z)-TPA + 0.0001 10,13,16,19-docosatetraenoic acid + 0.0001 10,13,16-docosatriynoic acid + 0.0001 12,15,18,21-tetracosatetraenoic acid + 0.0001 13,16,19-docosatrienoic acid + 0.0001 7-palmitoleic acid + 0.0001 8,11-eicosadienoic acid + 0.0001 9-eicosenoic acid + 0.0001 9-heptadecylenic acid + 0.0022 adrenic acid + 0.0264 arachidonate + 0.0001 behenic acid + 0.0001 cerotic acid + 0.0001 cis-cetoleic acid + 0.0001 cis-erucic acid + 0.0001 cis-gondoic acid + 0.0194 cis-vaccenic acid + 0.0221 DHA + 0.0141 dihomo-gamma-linolenate + 0.0038 DPA + 0.0001 eicosanoate + 0.0001 elaidate + 0.0035 EPA + 0.0081 gamma-linolenate + 0.0001 heneicosanoic acid + 0.0001 lauric acid + 0.0001 lignocerate + 0.278 linoleate + 0.0023 linolenate + 0.0001 margaric acid + 0.0001 mead acid + 0.003 myristic acid + 0.0001 nervonic acid + 0.0001 nonadecylic acid + 0.4519 oleate + 0.0001 omega-3-arachidonic acid + 0.0849 palmitate + 0.014 palmitolate + 0.0001 pentadecylic acid + 0.0001 physeteric acid + 0.0584 stearate + 0.0026 stearidonic acid + 0.0001 tricosanoic acid + 0.0001 tridecylic acid + 0.0001 ximenic acid  (cytosol)
   Evidence: PMID 16137923

13. MAR00689
   fatty acid-LD-PE pool (liver tissue) → 0.0005 (10Z)-heptadecenoic acid + 0.0005 (11Z,14Z)-eicosadienoic acid + 0.0005 (11Z,14Z,17Z)-eicosatrienoic acid + 0.0005 (13Z)-eicosenoic acid + 0.0005 (13Z)-octadecenoic acid + 0.0005 (13Z,16Z)-docosadienoic acid + 0.0052 (4Z,7Z,10Z,13Z,16Z)-DPA + 0.0005 (6Z,9Z)-octadecadienoic acid + 0.0005 (6Z,9Z,12Z,15Z,18Z)-TPA + 0.0005 (6Z,9Z,12Z,15Z,18Z,21Z)-THA + 0.0005 (7Z)-octadecenoic acid + 0.0005 (7Z)-tetradecenoic acid + 0.0005 (9E)-tetradecenoic acid + 0.0005 (9Z,12Z,15Z,18Z)-TTA + 0.0005 (9Z,12Z,15Z,18Z,21Z)-TPA + 0.0005 10,13,16,19-docosatetraenoic acid + 0.0005 10,13,16-docosatriynoic acid + 0.0005 12,15,18,21-tetracosatetraenoic acid + 0.0005 13,16,19-docosatrienoic acid + 0.0005 7-palmitoleic acid + 0.0005 8,11-eicosadienoic acid + 0.0005 9-eicosenoic acid + 0.0005 9-heptadecylenic acid + 0.0007 adrenic acid + 0.2125 arachidonate + 0.0005 behenic acid + 0.0005 cerotic acid + 0.0005 cis-cetoleic acid + 0.0005 cis-erucic acid + 0.0005 cis-gondoic acid + 0.0285 cis-vaccenic acid + 0.0459 DHA + 0.0411 dihomo-gamma-linolenate + 0.0067 DPA + 0.0005 eicosanoate + 0.0005 elaidate + 0.0221 EPA + 0.0011 gamma-linolenate + 0.0005 heneicosanoic acid + 0.0005 lauric acid + 0.0005 lignocerate + 0.1312 linoleate + 0.0166 linolenate + 0.0005 margaric acid + 0.0005 mead acid + 0.0319 myristic acid + 0.0005 nervonic acid + 0.0005 nonadecylic acid + 0.0619 oleate + 0.0163 omega-3-arachidonic acid + 0.1243 palmitate + 0.0327 palmitolate + 0.0005 pentadecylic acid + 0.0005 physeteric acid + 0.1983 stearate + 0.0025 stearidonic acid + 0.0005 tricosanoic acid + 0.0005 tridecylic acid + 0.0005 ximenic acid  (cytosol)
   Evidence: PMID 16137923

14. MAR00690
   fatty acid-LD-PS pool (liver tissue) → 0.0005 (10Z)-heptadecenoic acid + 0.0005 (11Z,14Z)-eicosadienoic acid + 0.0005 (11Z,14Z,17Z)-eicosatrienoic acid + 0.0005 (13Z)-eicosenoic acid + 0.0005 (13Z)-octadecenoic acid + 0.0005 (13Z,16Z)-docosadienoic acid + 0.0055 (4Z,7Z,10Z,13Z,16Z)-DPA + 0.0005 (6Z,9Z)-octadecadienoic acid + 0.0005 (6Z,9Z,12Z,15Z,18Z)-TPA + 0.0005 (6Z,9Z,12Z,15Z,18Z,21Z)-THA + 0.0005 (7Z)-octadecenoic acid + 0.0005 (7Z)-tetradecenoic acid + 0.0005 (9E)-tetradecenoic acid + 0.0005 (9Z,12Z,15Z,18Z)-TTA + 0.0005 (9Z,12Z,15Z,18Z,21Z)-TPA + 0.0005 10,13,16,19-docosatetraenoic acid + 0.0005 10,13,16-docosatriynoic acid + 0.0005 12,15,18,21-tetracosatetraenoic acid + 0.0005 13,16,19-docosatrienoic acid + 0.0005 7-palmitoleic acid + 0.0005 8,11-eicosadienoic acid + 0.0005 9-eicosenoic acid + 0.0005 9-heptadecylenic acid + 0.0043 adrenic acid + 0.2005 arachidonate + 0.0005 behenic acid + 0.0005 cerotic acid + 0.0005 cis-cetoleic acid + 0.0005 cis-erucic acid + 0.0005 cis-gondoic acid + 0.0131 cis-vaccenic acid + 0.0931 DHA + 0.0089 dihomo-gamma-linolenate + 0.0329 DPA + 0.0005 eicosanoate + 0.0005 elaidate + 0.0286 EPA + 0.0011 gamma-linolenate + 0.0005 heneicosanoic acid + 0.0005 lauric acid + 0.0005 lignocerate + 0.0177 linoleate + 0.0035 linolenate + 0.0005 margaric acid + 0.0005 mead acid + 0.0055 myristic acid + 0.0005 nervonic acid + 0.0005 nonadecylic acid + 0.0323 oleate + 0.0174 omega-3-arachidonic acid + 0.0337 palmitate + 0.0058 palmitolate + 0.0005 pentadecylic acid + 0.0005 physeteric acid + 0.4731 stearate + 0.0025 stearidonic acid + 0.0005 tricosanoic acid + 0.0005 tridecylic acid + 0.0005 ximenic acid  (cytosol)
   Evidence: PMID 16137923

15. MAR00691
   fatty acid-LD-PI pool (liver tissue) → 0.0005 (10Z)-heptadecenoic acid + 0.0005 (11Z,14Z)-eicosadienoic acid + 0.0005 (11Z,14Z,17Z)-eicosatrienoic acid + 0.0005 (13Z)-eicosenoic acid + 0.0005 (13Z)-octadecenoic acid + 0.0005 (13Z,16Z)-docosadienoic acid + 0.0124 (4Z,7Z,10Z,13Z,16Z)-DPA + 0.0005 (6Z,9Z)-octadecadienoic acid + 0.0005 (6Z,9Z,12Z,15Z,18Z)-TPA + 0.0005 (6Z,9Z,12Z,15Z,18Z,21Z)-THA + 0.0005 (7Z)-octadecenoic acid + 0.0005 (7Z)-tetradecenoic acid + 0.0005 (9E)-tetradecenoic acid + 0.0005 (9Z,12Z,15Z,18Z)-TTA + 0.0005 (9Z,12Z,15Z,18Z,21Z)-TPA + 0.0005 10,13,16,19-docosatetraenoic acid + 0.0005 10,13,16-docosatriynoic acid + 0.0005 12,15,18,21-tetracosatetraenoic acid + 0.0005 13,16,19-docosatrienoic acid + 0.0005 7-palmitoleic acid + 0.0005 8,11-eicosadienoic acid + 0.0005 9-eicosenoic acid + 0.0005 9-heptadecylenic acid + 0.0031 adrenic acid + 0.2118 arachidonate + 0.0005 behenic acid + 0.0005 cerotic acid + 0.0005 cis-cetoleic acid + 0.0005 cis-erucic acid + 0.0005 cis-gondoic acid + 0.0266 cis-vaccenic acid + 0.0269 DHA + 0.0228 dihomo-gamma-linolenate + 0.0101 DPA + 0.0005 eicosanoate + 0.0005 elaidate + 0.0043 EPA + 0.0012 gamma-linolenate + 0.0005 heneicosanoic acid + 0.0005 lauric acid + 0.0005 lignocerate + 0.0678 linoleate + 0.0019 linolenate + 0.0005 margaric acid + 0.0005 mead acid + 0.0056 myristic acid + 0.0005 nervonic acid + 0.0005 nonadecylic acid + 0.136 oleate + 0.0179 omega-3-arachidonic acid + 0.0678 palmitate + 0.0053 palmitolate + 0.0005 pentadecylic acid + 0.0005 physeteric acid + 0.3553 stearate + 0.0027 stearidonic acid + 0.0005 tricosanoic acid + 0.0005 tridecylic acid + 0.0005 ximenic acid  (cytosol)
   Evidence: PMID 16137923

16. MAR01185
   4(R)-hydroxy-dodec-(6Z)-enoate + CoA → (2E)-dodecenoyl-CoA + H+ + O2  (mitochondria)

17. MAR01227
   4(S)-hydroxy-dodec-(6Z)-enoate + CoA → (2E)-dodecenoyl-CoA + H+ + O2  (mitochondria)

18. MAR05233
   HDL remnant → 2 apoA1 + 30 H+ + 90 PC-LD pool + 25 PE-LD pool + 30 PS-LD pool + 75 SM pool  (lysosome)

19. MAR05234
   2 apoA1 + 20 cholesterol + 160 cholesterol-ester pool + 30 H+ + 90 PC-LD pool + 25 PE-LD pool + 30 PS-LD pool + 75 SM pool → HDL  (endoplasmic reticulum)

20. MAR05238
   LDL remnant → 25 2-lysolecithin pool + apoB100 + 110 CDP-diacylglycerol-LD-PI pool + 220 H+ + 425 PC-LD pool + 30 PE-LD pool + 160 SM pool  (lysosome)

21. MAR05239
   25 2-lysolecithin pool + apoB100 + 110 CDP-diacylglycerol-LD-PI pool + 680 cholesterol + 1515 cholesterol-ester pool + 220 H+ + 425 PC-LD pool + 30 PE-LD pool + 160 SM pool → LDL  (endoplasmic reticulum)

22. MAR05243
   VLDL remnant → 165 2-lysolecithin pool + apoB100 + 7 apoE + 500 cholesterol + 1645 cholesterol-ester pool + H+ + 2165 PC-LD pool + 185 PE-LD pool + PI pool + 755 SM pool  (lysosome)

23. cholesterol-ester pool formation and breakdown
   cholesterol-ester pool ⇌ 0.0004 cholesterol-ester-10,13,16,19-docosa + 0.0004 cholesterol-ester-10,13,16-docosa + 0.0004 cholesterol-ester-10-hepta + 0.0004 cholesterol-ester-11,14,17-eico + 0.0004 cholesterol-ester-11,14-eicosa + 0.0004 cholesterol-ester-11-docose + 0.0004 cholesterol-ester-11-eico + 0.0004 cholesterol-ester-12,15,18,21-tetracosa + 0.0004 cholesterol-ester-13,16,19-doco + 0.0004 cholesterol-ester-13,16-docosa + 0.0004 cholesterol-ester-13-docose + 0.0004 cholesterol-ester-13-eicose + 0.0004 cholesterol-ester-13-octade + 0.0004 cholesterol-ester-15-tetra + 0.0278 cholesterol-ester-4,7,10,13,16,19-doco + 0.0038 cholesterol-ester-4,7,10,13,16-docosa + 0.0116 cholesterol-ester-5,8,11,14,17-eico + 0.0004 cholesterol-ester-5,8,11-eico + 0.0004 cholesterol-ester-5-tetra + 0.0004 cholesterol-ester-6,9,12,15,18,21-tetra + 0.0004 cholesterol-ester-6,9,12,15,18-tetraco + 0.0025 cholesterol-ester-6,9,12,15-octa + 0.0004 cholesterol-ester-6,9-octa + 0.0059 cholesterol-ester-7,10,13,16,19-docosa + 0.0014 cholesterol-ester-7,10,13,16-docosa + 0.0004 cholesterol-ester-7-hexa + 0.0004 cholesterol-ester-7-octade + 0.0004 cholesterol-ester-7-tetrade + 0.0115 cholesterol-ester-8,11,14,17-eico + 0.0004 cholesterol-ester-8,11-eico + 0.0004 cholesterol-ester-9,12,15,18,21-tetra + 0.0004 cholesterol-ester-9,12,15,18-tetraco + 0.0004 cholesterol-ester-9-eicose + 0.0004 cholesterol-ester-9-heptade + 0.0004 cholesterol-ester-9-octa + 0.0004 cholesterol-ester-9-tetrade + 0.1083 cholesterol-ester-arach + 0.025 cholesterol-ester-cis-vac + 0.0215 cholesterol-ester-dihomo-gamma + 0.0004 cholesterol-ester-docosa + 0.0004 cholesterol-ester-eico + 0.0029 cholesterol-ester-gamma-lin + 0.0004 cholesterol-ester-heneico + 0.0004 cholesterol-ester-hepta + 0.0004 cholesterol-ester-hexacosa + 0.0004 cholesterol-ester-hexecose + 0.0004 cholesterol-ester-laur + 0.1915 cholesterol-ester-lin + 0.0084 cholesterol-ester-linolen + 0.0133 cholesterol-ester-myrist + 0.0004 cholesterol-ester-nanode + 0.1545 cholesterol-ester-ol + 0.222 cholesterol-ester-palm + 0.0219 cholesterol-ester-palmn + 0.0004 cholesterol-ester-penta + 0.1498 cholesterol-ester-stea + 0.0004 cholesterol-ester-tetraco + 0.0004 cholesterol-ester-trico + 0.0004 cholesterol-ester-tridec  (lysosome)

24. MAR05244
   165 2-lysolecithin pool + apoB100 + 7 apoE + 500 cholesterol + 1645 cholesterol-ester pool + H+ + 2165 PC-LD pool + 185 PE-LD pool + PI pool + 755 SM pool + 10385 TAG-VLDL pool → VLDL  (endoplasmic reticulum)

25. MAR05247
   chylomicron remnant → 2-lysolecithin pool + apoB48 + apoE + 2 cholesterol + 3 cholesterol-ester pool + 2 H+ + PC-LD pool + PE-LD pool + PI pool + PS-LD pool + SM pool + 90 TAG-chylomicron pool  (lysosome)

26. MAR05257
   fatty acid-LD-PC pool (liver tissue) → 0.0005 (10Z)-heptadecenoic acid + 0.0005 (11Z,14Z)-eicosadienoic acid + 0.0005 (11Z,14Z,17Z)-eicosatrienoic acid + 0.0005 (13Z)-eicosenoic acid + 0.0005 (13Z)-octadecenoic acid + 0.0005 (13Z,16Z)-docosadienoic acid + 0.0039 (4Z,7Z,10Z,13Z,16Z)-DPA + 0.0005 (6Z,9Z)-octadecadienoic acid + 0.0005 (6Z,9Z,12Z,15Z,18Z)-TPA + 0.0005 (6Z,9Z,12Z,15Z,18Z,21Z)-THA + 0.0005 (7Z)-octadecenoic acid + 0.0005 (7Z)-tetradecenoic acid + 0.0005 (9E)-tetradecenoic acid + 0.0005 (9Z,12Z,15Z,18Z)-TTA + 0.0005 (9Z,12Z,15Z,18Z,21Z)-TPA + 0.0005 10,13,16,19-docosatetraenoic acid + 0.0005 10,13,16-docosatriynoic acid + 0.0005 12,15,18,21-tetracosatetraenoic acid + 0.0005 13,16,19-docosatrienoic acid + 0.0005 7-palmitoleic acid + 0.0005 8,11-eicosadienoic acid + 0.0005 9-eicosenoic acid + 0.0005 9-heptadecylenic acid + 0.0011 adrenic acid + 0.0709 arachidonate + 0.0005 behenic acid + 0.0005 cerotic acid + 0.0005 cis-cetoleic acid + 0.0005 cis-erucic acid + 0.0005 cis-gondoic acid + 0.0271 cis-vaccenic acid + 0.0252 DHA + 0.0228 dihomo-gamma-linolenate + 0.0056 DPA + 0.0005 eicosanoate + 0.0005 elaidate + 0.0109 EPA + 0.0036 gamma-linolenate + 0.0005 heneicosanoic acid + 0.0005 lauric acid + 0.0005 lignocerate + 0.2479 linoleate + 0.0047 linolenate + 0.0005 margaric acid + 0.0005 mead acid + 0.0054 myristic acid + 0.0005 nervonic acid + 0.0005 nonadecylic acid + 0.1143 oleate + 0.0178 omega-3-arachidonic acid + 0.2781 palmitate + 0.0105 palmitolate + 0.0005 pentadecylic acid + 0.0005 physeteric acid + 0.1271 stearate + 0.0026 stearidonic acid + 0.0005 tricosanoic acid + 0.0005 tridecylic acid + 0.0005 ximenic acid  (endoplasmic reticulum)
   Evidence: PMID 16137923

27. Fatty acid pool formation and breakdown
   fatty acid pool ⇌ 0.0004 (10Z)-heptadecenoic acid + 0.0004 (11Z,14Z)-eicosadienoic acid + 0.0004 (11Z,14Z,17Z)-eicosatrienoic acid + 0.0004 (13Z)-eicosenoic acid + 0.0004 (13Z)-octadecenoic acid + 0.0004 (13Z,16Z)-docosadienoic acid + 0.0038 (4Z,7Z,10Z,13Z,16Z)-DPA + 0.0004 (6Z,9Z)-octadecadienoic acid + 0.0004 (6Z,9Z,12Z,15Z,18Z)-TPA + 0.0004 (6Z,9Z,12Z,15Z,18Z,21Z)-THA + 0.0004 (7Z)-octadecenoic acid + 0.0004 (7Z)-tetradecenoic acid + 0.0004 (9E)-tetradecenoic acid + 0.0004 (9Z,12Z,15Z,18Z)-TTA + 0.0004 (9Z,12Z,15Z,18Z,21Z)-TPA + 0.0004 10,13,16,19-docosatetraenoic acid + 0.0004 10,13,16-docosatriynoic acid + 0.0004 12,15,18,21-tetracosatetraenoic acid + 0.0004 13,16,19-docosatrienoic acid + 0.0004 7-palmitoleic acid + 0.0004 8,11-eicosadienoic acid + 0.0004 9-eicosenoic acid + 0.0004 9-heptadecylenic acid + 0.0014 adrenic acid + 0.1083 arachidonate + 0.0004 behenic acid + 0.0004 cerotic acid + 0.0004 cis-cetoleic acid + 0.0004 cis-erucic acid + 0.0004 cis-gondoic acid + 0.025 cis-vaccenic acid + 0.0278 DHA + 0.0215 dihomo-gamma-linolenate + 0.0059 DPA + 0.0004 eicosanoate + 0.0004 elaidate + 0.0116 EPA + 0.0029 gamma-linolenate + 0.0004 heneicosanoic acid + 0.0004 lauric acid + 0.0004 lignocerate + 0.1915 linoleate + 0.0084 linolenate + 0.0004 margaric acid + 0.0004 mead acid + 0.0133 myristic acid + 0.0004 nervonic acid + 0.0004 nonadecylic acid + 0.1545 oleate + 0.0115 omega-3-arachidonic acid + 0.222 palmitate + 0.0219 palmitolate + 0.0004 pentadecylic acid + 0.0004 physeteric acid + 0.1498 stearate + 0.0025 stearidonic acid + 0.0004 tricosanoic acid + 0.0004 tridecylic acid + 0.0004 ximenic acid  (endoplasmic reticulum)

28. MAR09022
   TAG-extraction → 0.5 TAG-chylomicron pool + 0.5 TAG-VLDL pool  (extracellular)

29. MAR00031
   0.19 1,2-diacylglycerol-LD-TAG pool + 0.0014 1-acyl-PE pool + 0.0024 1-radyl-2-acyl-sn-glycero-3-phosphocholine + 0.0006 2-lysolecithin pool + 0.005 cholesterol + 0.34 cholesterol-ester pool + 0.0008 O-1-alk-1-enyl-2-acyl-sn-glycero-3-phosphoethanolamine + 0.0092 PC-LD pool + 0.0034 PE-LD pool + 0.0016 PI pool + 0.0002 PS-LD pool + 0.0004 SM pool + 0.44 TAG-LD pool + 0.005 fatty acid pool → lipid droplet  (cytosol)
   Genes: PLIN3 or FITM1 or PLIN2 or PLIN1 or PLIN4 or BSCL2 or FITM2

30. 1-acylglycerol-3-phosphate pool formation and breakdown
   1-acylglycerol-3P pool ⇌ 0.0004 1-acylglycerol-3P-10,13,16,19-doco + 0.0004 1-acylglycerol-3P-10,13,16-docosa + 0.0004 1-acylglycerol-3P-10-heptade + 0.0004 1-acylglycerol-3P-11,14,17-eico + 0.0004 1-acylglycerol-3P-11,14-eicosa + 0.0004 1-acylglycerol-3P-11-docose + 0.0004 1-acylglycerol-3P-11-eico + 0.0004 1-acylglycerol-3P-12,15,18,21-tetra + 0.0004 1-acylglycerol-3P-13,16,19-doco + 0.0004 1-acylglycerol-3P-13,16-docosa + 0.0004 1-acylglycerol-3P-13-docose + 0.0004 1-acylglycerol-3P-13-eicose + 0.0004 1-acylglycerol-3P-13-octade + 0.0004 1-acylglycerol-3P-15-tetra + 0.0278 1-acylglycerol-3P-4,7,10,13,16,19-doco + 0.0038 1-acylglycerol-3P-4,7,10,13,16-docosa + 0.0116 1-acylglycerol-3P-5,8,11,14,17-eico + 0.0004 1-acylglycerol-3P-5,8,11-eico + 0.0004 1-acylglycerol-3P-5-tetrade + 0.0004 1-acylglycerol-3P-6,9,12,15,18,21-tetra + 0.0004 1-acylglycerol-3P-6,9,12,15,18-tetraco + 0.0025 1-acylglycerol-3P-6,9,12,15-octa + 0.0004 1-acylglycerol-3P-6,9-octa + 0.0059 1-acylglycerol-3P-7,10,13,16,19-docosa + 0.0014 1-acylglycerol-3P-7,10,13,16-docosa + 0.0004 1-acylglycerol-3P-7-hexade + 0.0004 1-acylglycerol-3P-7-octade + 0.0004 1-acylglycerol-3P-7-tetrade + 0.0115 1-acylglycerol-3P-8,11,14,17-eico + 0.0004 1-acylglycerol-3P-8,11-eico + 0.0004 1-acylglycerol-3P-9,12,15,18,21-tetra + 0.0004 1-acylglycerol-3P-9,12,15,18-tetraco + 0.0004 1-acylglycerol-3P-9-eicose + 0.0004 1-acylglycerol-3P-9-heptade + 0.0004 1-acylglycerol-3P-9-octade + 0.0004 1-acylglycerol-3P-9-tetrade + 0.1083 1-acylglycerol-3P-arach + 0.025 1-acylglycerol-3P-cis-vac + 0.0215 1-acylglycerol-3P-dihomo-gamma + 0.0004 1-acylglycerol-3P-docosa + 0.0004 1-acylglycerol-3P-eico + 0.0029 1-acylglycerol-3P-gamma-lin + 0.0004 1-acylglycerol-3P-heneico + 0.0004 1-acylglycerol-3P-heptade + 0.0004 1-acylglycerol-3P-hexacosa + 0.0004 1-acylglycerol-3P-hexecose + 0.0004 1-acylglycerol-3P-laur + 0.1915 1-acylglycerol-3P-lin + 0.0084 1-acylglycerol-3P-linolen + 0.0133 1-acylglycerol-3P-myrist + 0.0004 1-acylglycerol-3P-nanode + 0.1545 1-acylglycerol-3P-ol + 0.222 1-acylglycerol-3P-palm + 0.0219 1-acylglycerol-3P-palmn + 0.0004 1-acylglycerol-3P-pentade + 0.1498 1-acylglycerol-3P-stea + 0.0004 1-acylglycerol-3P-tetraco + 0.0004 1-acylglycerol-3P-trico + 0.0004 1-acylglycerol-3P-tridec  (cytosol)

31. MAR00555
   0.0001 1-acylglycerol-3P-10,13,16,19-doco + 0.0001 1-acylglycerol-3P-10,13,16-docosa + 0.0001 1-acylglycerol-3P-10-heptade + 0.0001 1-acylglycerol-3P-11,14,17-eico + 0.0001 1-acylglycerol-3P-11,14-eicosa + 0.0001 1-acylglycerol-3P-11-docose + 0.0001 1-acylglycerol-3P-11-eico + 0.0001 1-acylglycerol-3P-12,15,18,21-tetra + 0.0001 1-acylglycerol-3P-13,16,19-doco + 0.0001 1-acylglycerol-3P-13,16-docosa + 0.0001 1-acylglycerol-3P-13-docose + 0.0001 1-acylglycerol-3P-13-eicose + 0.0001 1-acylglycerol-3P-13-octade + 0.0001 1-acylglycerol-3P-15-tetra + 0.0005 1-acylglycerol-3P-4,7,10,13,16,19-doco + 0.0001 1-acylglycerol-3P-4,7,10,13,16-docosa + 0.0013 1-acylglycerol-3P-5,8,11,14,17-eico + 0.0001 1-acylglycerol-3P-5,8,11-eico + 0.0001 1-acylglycerol-3P-5-tetrade + 0.0001 1-acylglycerol-3P-6,9,12,15,18,21-tetra + 0.0001 1-acylglycerol-3P-6,9,12,15,18-tetraco + 0.0028 1-acylglycerol-3P-6,9,12,15-octa + 0.0001 1-acylglycerol-3P-6,9-octa + 0.0017 1-acylglycerol-3P-7,10,13,16,19-docosa + 0.0001 1-acylglycerol-3P-7,10,13,16-docosa + 0.0286 1-acylglycerol-3P-7-hexade + 0.0001 1-acylglycerol-3P-7-octade + 0.0001 1-acylglycerol-3P-7-tetrade + 0.0001 1-acylglycerol-3P-8,11,14,17-eico + 0.0001 1-acylglycerol-3P-8,11-eico + 0.0001 1-acylglycerol-3P-9,12,15,18,21-tetra + 0.0001 1-acylglycerol-3P-9,12,15,18-tetraco + 0.0001 1-acylglycerol-3P-9-eicose + 0.0001 1-acylglycerol-3P-9-heptade + 0.0001 1-acylglycerol-3P-9-octade + 0.0001 1-acylglycerol-3P-9-tetrade + 0.0024 1-acylglycerol-3P-arach + 0.0208 1-acylglycerol-3P-cis-vac + 0.0013 1-acylglycerol-3P-dihomo-gamma + 0.0001 1-acylglycerol-3P-docosa + 0.0001 1-acylglycerol-3P-eico + 0.0048 1-acylglycerol-3P-gamma-lin + 0.0001 1-acylglycerol-3P-heneico + 0.0001 1-acylglycerol-3P-heptade + 0.0001 1-acylglycerol-3P-hexacosa + 0.0001 1-acylglycerol-3P-hexecose + 0.0001 1-acylglycerol-3P-laur + 0.0741 1-acylglycerol-3P-lin + 0.0037 1-acylglycerol-3P-linolen + 0.0096 1-acylglycerol-3P-myrist + 0.0001 1-acylglycerol-3P-nanode + 0.122 1-acylglycerol-3P-ol + 0.64 1-acylglycerol-3P-palm + 0.0001 1-acylglycerol-3P-palmn + 0.0001 1-acylglycerol-3P-pentade + 0.082 1-acylglycerol-3P-stea + 0.0001 1-acylglycerol-3P-tetraco + 0.0001 1-acylglycerol-3P-trico + 0.0001 1-acylglycerol-3P-tridec → 1-acylglycerol-3P-LD-TG1 pool (liver tissue)  (cytosol)
   Evidence: PMID 16137923

32. MAR00556
   0.0005 1-acylglycerol-3P-10,13,16,19-doco + 0.0005 1-acylglycerol-3P-10,13,16-docosa + 0.0005 1-acylglycerol-3P-10-heptade + 0.0005 1-acylglycerol-3P-11,14,17-eico + 0.0005 1-acylglycerol-3P-11,14-eicosa + 0.0005 1-acylglycerol-3P-11-docose + 0.0005 1-acylglycerol-3P-11-eico + 0.0005 1-acylglycerol-3P-12,15,18,21-tetra + 0.0005 1-acylglycerol-3P-13,16,19-doco + 0.0005 1-acylglycerol-3P-13,16-docosa + 0.0005 1-acylglycerol-3P-13-docose + 0.0005 1-acylglycerol-3P-13-eicose + 0.0005 1-acylglycerol-3P-13-octade + 0.0005 1-acylglycerol-3P-15-tetra + 0.0252 1-acylglycerol-3P-4,7,10,13,16,19-doco + 0.0039 1-acylglycerol-3P-4,7,10,13,16-docosa + 0.0109 1-acylglycerol-3P-5,8,11,14,17-eico + 0.0005 1-acylglycerol-3P-5,8,11-eico + 0.0005 1-acylglycerol-3P-5-tetrade + 0.0005 1-acylglycerol-3P-6,9,12,15,18,21-tetra + 0.0005 1-acylglycerol-3P-6,9,12,15,18-tetraco + 0.0026 1-acylglycerol-3P-6,9,12,15-octa + 0.0005 1-acylglycerol-3P-6,9-octa + 0.0056 1-acylglycerol-3P-7,10,13,16,19-docosa + 0.0011 1-acylglycerol-3P-7,10,13,16-docosa + 0.0105 1-acylglycerol-3P-7-hexade + 0.0005 1-acylglycerol-3P-7-octade + 0.0005 1-acylglycerol-3P-7-tetrade + 0.0178 1-acylglycerol-3P-8,11,14,17-eico + 0.0005 1-acylglycerol-3P-8,11-eico + 0.0005 1-acylglycerol-3P-9,12,15,18,21-tetra + 0.0005 1-acylglycerol-3P-9,12,15,18-tetraco + 0.0005 1-acylglycerol-3P-9-eicose + 0.0005 1-acylglycerol-3P-9-heptade + 0.0005 1-acylglycerol-3P-9-octade + 0.0005 1-acylglycerol-3P-9-tetrade + 0.0709 1-acylglycerol-3P-arach + 0.0271 1-acylglycerol-3P-cis-vac + 0.0228 1-acylglycerol-3P-dihomo-gamma + 0.0005 1-acylglycerol-3P-docosa + 0.0005 1-acylglycerol-3P-eico + 0.0036 1-acylglycerol-3P-gamma-lin + 0.0005 1-acylglycerol-3P-heneico + 0.0005 1-acylglycerol-3P-heptade + 0.0005 1-acylglycerol-3P-hexacosa + 0.0005 1-acylglycerol-3P-hexecose + 0.0005 1-acylglycerol-3P-laur + 0.2479 1-acylglycerol-3P-lin + 0.0047 1-acylglycerol-3P-linolen + 0.0054 1-acylglycerol-3P-myrist + 0.0005 1-acylglycerol-3P-nanode + 0.1143 1-acylglycerol-3P-ol + 0.2781 1-acylglycerol-3P-palm + 0.0005 1-acylglycerol-3P-palmn + 0.0005 1-acylglycerol-3P-pentade + 0.1271 1-acylglycerol-3P-stea + 0.0005 1-acylglycerol-3P-tetraco + 0.0005 1-acylglycerol-3P-trico + 0.0005 1-acylglycerol-3P-tridec → 1-acylglycerol-3P-LD-PC pool (liver tissue)  (cytosol)
   Evidence: PMID 16137924

33. MAR00557
   0.0005 1-acylglycerol-3P-10,13,16,19-doco + 0.0005 1-acylglycerol-3P-10,13,16-docosa + 0.0005 1-acylglycerol-3P-10-heptade + 0.0005 1-acylglycerol-3P-11,14,17-eico + 0.0005 1-acylglycerol-3P-11,14-eicosa + 0.0005 1-acylglycerol-3P-11-docose + 0.0005 1-acylglycerol-3P-11-eico + 0.0005 1-acylglycerol-3P-12,15,18,21-tetra + 0.0005 1-acylglycerol-3P-13,16,19-doco + 0.0005 1-acylglycerol-3P-13,16-docosa + 0.0005 1-acylglycerol-3P-13-docose + 0.0005 1-acylglycerol-3P-13-eicose + 0.0005 1-acylglycerol-3P-13-octade + 0.0005 1-acylglycerol-3P-15-tetra + 0.0459 1-acylglycerol-3P-4,7,10,13,16,19-doco + 0.0052 1-acylglycerol-3P-4,7,10,13,16-docosa + 0.0221 1-acylglycerol-3P-5,8,11,14,17-eico + 0.0005 1-acylglycerol-3P-5,8,11-eico + 0.0005 1-acylglycerol-3P-5-tetrade + 0.0005 1-acylglycerol-3P-6,9,12,15,18,21-tetra + 0.0005 1-acylglycerol-3P-6,9,12,15,18-tetraco + 0.0025 1-acylglycerol-3P-6,9,12,15-octa + 0.0005 1-acylglycerol-3P-6,9-octa + 0.0067 1-acylglycerol-3P-7,10,13,16,19-docosa + 0.0007 1-acylglycerol-3P-7,10,13,16-docosa + 0.0327 1-acylglycerol-3P-7-hexade + 0.0005 1-acylglycerol-3P-7-octade + 0.0005 1-acylglycerol-3P-7-tetrade + 0.0163 1-acylglycerol-3P-8,11,14,17-eico + 0.0005 1-acylglycerol-3P-8,11-eico + 0.0005 1-acylglycerol-3P-9,12,15,18,21-tetra + 0.0005 1-acylglycerol-3P-9,12,15,18-tetraco + 0.0005 1-acylglycerol-3P-9-eicose + 0.0005 1-acylglycerol-3P-9-heptade + 0.0005 1-acylglycerol-3P-9-octade + 0.0005 1-acylglycerol-3P-9-tetrade + 0.2125 1-acylglycerol-3P-arach + 0.0285 1-acylglycerol-3P-cis-vac + 0.0411 1-acylglycerol-3P-dihomo-gamma + 0.0005 1-acylglycerol-3P-docosa + 0.0005 1-acylglycerol-3P-eico + 0.0011 1-acylglycerol-3P-gamma-lin + 0.0005 1-acylglycerol-3P-heneico + 0.0005 1-acylglycerol-3P-heptade + 0.0005 1-acylglycerol-3P-hexacosa + 0.0005 1-acylglycerol-3P-hexecose + 0.0005 1-acylglycerol-3P-laur + 0.1312 1-acylglycerol-3P-lin + 0.0166 1-acylglycerol-3P-linolen + 0.0319 1-acylglycerol-3P-myrist + 0.0005 1-acylglycerol-3P-nanode + 0.0619 1-acylglycerol-3P-ol + 0.1243 1-acylglycerol-3P-palm + 0.0005 1-acylglycerol-3P-palmn + 0.0005 1-acylglycerol-3P-pentade + 0.1983 1-acylglycerol-3P-stea + 0.0005 1-acylglycerol-3P-tetraco + 0.0005 1-acylglycerol-3P-trico + 0.0005 1-acylglycerol-3P-tridec → 1-acylglycerol-3P-LD-PE pool (liver tissue)  (cytosol)
   Evidence: PMID 16137925

Subsystem: Pool reactions